Pathway: Biosynthesis of cofactors - Corynebacterium ulcerans 05146
KEGG pathway cuz01240
Organism: Corynebacterium ulcerans 05146 (Prokaryotes > Bacteria > Actinomycetota > Corynebacterium)
Derived from the reference map by orthology, which does not show that the pathway is active here.
Only part of this genome's gene assignments is listed here.
Class: Pathway map

## Cobalamin biosynthesis, cobyrinate a,c-diamide => cobalamin (module M00122, complete in this genome)
Step 1: Cob(II)yrinate a,c diamide => Adenosyl cobyrinate a,c diamide. 2 ATP + 2 Cob(II)yrinate a,c diamide + [Reduced NADPH---hemoprotein reductase] <=> 2 Triphosphate + 2 Adenosyl cobyrinate a,c diamide + [Oxidized NADPH---hemoprotein reductase] (R12184, EC 2.5.1.17). Catalysed by cob(I)alamin adenosyltransferase: yvqK (Cul05146_1873); cob(I)alamin adenosyltransferase: cobO (Cul05146_1436).
Step 2: Adenosyl cobyrinate a,c diamide => Adenosyl cobyrinate hexaamide. Adenosyl cobyrinate a,c diamide + 4 L-Glutamine + 4 ATP + 4 H2O <=> Adenosyl cobyrinate hexaamide + 4 L-Glutamate + 4 Orthophosphate + 4 ADP (R05225, EC 6.3.5.10). Catalysed by adenosylcobyric acid synthase: cobQ2 (Cul05146_1444).
Step 3: Adenosyl cobyrinate hexaamide => Adenosyl cobinamide. ATP + Adenosyl cobyrinate hexaamide + (R)-1-Aminopropan-2-ol <=> ADP + Orthophosphate + Adenosyl cobinamide (R07302, EC 6.3.1.10). Catalysed by adenosylcobinamide-phosphate synthase: cobD (Cul05146_1639).
Step 4: Adenosyl cobinamide => Adenosyl cobinamide phosphate. Adenosyl cobinamide + ATP <=> Adenosyl cobinamide phosphate + ADP (R05221, EC 2.7.1.156). Catalysed by adenosylcobinamide kinase / adenosylcobinamide-phosphate guanylyltransferase: cobU (Cul05146_1590). Alternatively: Adenosyl cobinamide + GTP <=> Adenosyl cobinamide phosphate + GDP (R06558, EC 2.7.1.156). Catalysed by adenosylcobinamide kinase / adenosylcobinamide-phosphate guanylyltransferase: cobU.
  Alternative to steps 3-4: Adenosyl cobyrinate hexaamide => Adenosyl cobinamide phosphate. Adenosyl cobyrinate hexaamide + D-1-Aminopropan-2-ol O-phosphate + ATP <=> Adenosyl cobinamide phosphate + ADP + Orthophosphate (R06529, EC 6.3.1.10). Catalysed by adenosylcobinamide-phosphate synthase: cobD.
Step 5: Adenosyl cobinamide phosphate => Adenosine-GDP-cobinamide. Adenosyl cobinamide phosphate + GTP <=> Adenosine-GDP-cobinamide + Diphosphate (R05222, EC 2.7.7.62). Catalysed by adenosylcobinamide kinase / adenosylcobinamide-phosphate guanylyltransferase: cobU.
Step 6: New starting compound: Dimethylbenzimidazole => N1-(5-Phospho-alpha-D-ribosyl)-5,6-dimethylbenzimidazole. Nicotinate D-ribonucleotide + Dimethylbenzimidazole <=> Nicotinate + N1-(5-Phospho-alpha-D-ribosyl)-5,6-dimethylbenzimidazole + H+ (R04148, EC 2.4.2.21). Catalysed by nicotinate-nucleotide--dimethylbenzimidazole phosphoribosyltransferase: cobT (Cul05146_1591).
Step 7: N1-(5-Phospho-alpha-D-ribosyl)-5,6-dimethylbenzimidazole => alpha-Ribazole. N1-(5-Phospho-alpha-D-ribosyl)-5,6-dimethylbenzimidazole + H2O <=> alpha-Ribazole + Orthophosphate (R04594, EC 3.1.3.73). Catalysed by ribonuclease H / adenosylcobalamin/alpha-ribazole phosphatase: Cul05146_1632.
Step 8: Adenosine-GDP-cobinamide + alpha-Ribazole => Cobamide coenzyme. Cobamide coenzyme + GMP <=> Adenosine-GDP-cobinamide + alpha-Ribazole (R05223, EC 2.7.8.26). Catalysed by adenosylcobinamide-GDP ribazoletransferase: cobS (Cul05146_1592).

## Heme biosynthesis, bacteria, glutamyl-tRNA => coproporphyrin III => heme (module M00926, complete in this genome)
Step 1: L-Glutamyl-tRNA(Glu) => (S)-4-Amino-5-oxopentanoate. L-Glutamyl-tRNA(Glu) + NADPH + H+ <=> (S)-4-Amino-5-oxopentanoate + tRNA(Glu) + NADP+ (R04109, EC 1.2.1.70). Catalysed by glutamyl-tRNA reductase: hemA (Cul05146_0341).
Step 2: (S)-4-Amino-5-oxopentanoate => 5-Aminolevulinate. 5-Aminolevulinate <=> (S)-4-Amino-5-oxopentanoate (R02272, EC 5.4.3.8). Catalysed by glutamate-1-semialdehyde 2,1-aminomutase: hemL (Cul05146_0350).
Step 3: 5-Aminolevulinate => Porphobilinogen. 2 5-Aminolevulinate <=> Porphobilinogen + 2 H2O (R00036, EC 4.2.1.24). Catalysed by porphobilinogen synthase: hemB (Cul05146_0344).
Step 4: Porphobilinogen => Hydroxymethylbilane. 4 Porphobilinogen + H2O <=> Hydroxymethylbilane + 4 Ammonia (R00084, EC 2.5.1.61). Catalysed by hydroxymethylbilane synthase: hemC (Cul05146_0342).
Step 5: Hydroxymethylbilane => Uroporphyrinogen III. Hydroxymethylbilane <=> Uroporphyrinogen III + H2O (R03165, EC 4.2.1.75). Catalysed by uroporphyrinogen III methyltransferase / synthase: hemD (Cul05146_0343).
Step 6: Uroporphyrinogen III => Coproporphyrinogen III. Uroporphyrinogen III <=> Coproporphyrinogen III + 4 CO2 (R03197, EC 4.1.1.37). Catalysed by uroporphyrinogen decarboxylase: hemE (Cul05146_0347).
Step 7: Coproporphyrinogen III => Coproporphyrin III. Coproporphyrinogen III + 3 Oxygen <=> Coproporphyrin III + 3 Hydrogen peroxide (R04178, EC 1.3.3.15). Catalysed by protoporphyrinogen/coproporphyrinogen III oxidase: hemY (Cul05146_0348).
Step 8: Coproporphyrin III => Fe-coproporphyrin III. Fe-coproporphyrin III + 2 H+ <=> Coproporphyrin III + Fe2+ (R11329, EC 4.99.1.9). Catalysed by protoporphyrin/coproporphyrin ferrochelatase: hemH (Cul05146_1213).
Step 9: Fe-coproporphyrin III => Heme. Fe-coproporphyrin III + 2 Hydrogen peroxide <=> Heme + 2 CO2 + 4 H2O (R11522, EC 1.3.98.5). Catalysed by hydrogen peroxide-dependent heme synthase: Cul05146_1338.

## Coenzyme A biosynthesis, pantothenate => CoA (module M00120, complete in this genome)
Step 1: Pantothenate => D-4'-Phosphopantothenate. ATP + Pantothenate <=> ADP + D-4'-Phosphopantothenate (R03018, EC 2.7.1.33). Catalysed by type I pantothenate kinase: coaA (Cul05146_0833).
Step 2: D-4'-Phosphopantothenate => (R)-4'-Phosphopantothenoyl-L-cysteine. CTP + D-4'-Phosphopantothenate + L-Cysteine <=> CMP + Diphosphate + (R)-4'-Phosphopantothenoyl-L-cysteine (R04231, EC 6.3.2.5). Catalysed by phosphopantothenoylcysteine decarboxylase / phosphopantothenate---cysteine ligase: coaBC (Cul05146_1263).
Step 3: (R)-4'-Phosphopantothenoyl-L-cysteine => Pantetheine 4'-phosphate. (R)-4'-Phosphopantothenoyl-L-cysteine <=> Pantetheine 4'-phosphate + CO2 (R03269, EC 4.1.1.36). Catalysed by phosphopantothenoylcysteine decarboxylase / phosphopantothenate---cysteine ligase: coaBC.
Step 4: Pantetheine 4'-phosphate => Dephospho-CoA. ATP + Pantetheine 4'-phosphate <=> Diphosphate + Dephospho-CoA (R03035, EC 2.7.7.3). Catalysed by pantetheine-phosphate adenylyltransferase: coaD (Cul05146_1050).
Step 5: Dephospho-CoA => CoA. ATP + Dephospho-CoA <=> ADP + CoA (R00130, EC 2.7.1.24). Catalysed by dephospho-CoA kinase: coaE (Cul05146_1063).

## Biotin biosynthesis, pimeloyl-ACP/CoA => biotin (module M00123, complete in this genome)
Step 1: Pimeloyl-[acyl-carrier protein] => 8-Amino-7-oxononanoate. Pimeloyl-[acyl-carrier protein] + L-Alanine <=> 8-Amino-7-oxononanoate + Acyl-carrier protein + CO2 (R10124, EC 2.3.1.47). Catalysed by 8-amino-7-oxononanoate synthase: bioF (Cul05146_1319).
Step 2: New starting compound: Pimeloyl-CoA => 8-Amino-7-oxononanoate. Pimeloyl-CoA + L-Alanine <=> 8-Amino-7-oxononanoate + CoA + CO2 (R03210, EC 2.3.1.47). Catalysed by 8-amino-7-oxononanoate synthase: bioF.
Step 3: 8-Amino-7-oxononanoate => 7,8-Diaminononanoate. S-Adenosyl-L-methionine + 8-Amino-7-oxononanoate <=> S-Adenosyl-4-methylthio-2-oxobutanoate + 7,8-Diaminononanoate (R03231, EC 2.6.1.62). Catalysed by adenosylmethionine---8-amino-7-oxononanoate aminotransferase: bioA (Cul05146_1105).
Step 4: 7,8-Diaminononanoate => Dethiobiotin. ATP + 7,8-Diaminononanoate + CO2 <=> ADP + Orthophosphate + Dethiobiotin (R03182, EC 6.3.3.3). Catalysed by dethiobiotin synthetase: bioD1 (Cul05146_1103), bioD2 (Cul05146_1106).
Step 5: Dethiobiotin => Biotin. Dethiobiotin + Sulfur donor + 2 S-Adenosyl-L-methionine + 2 e- + 2 H+ <=> Biotin + 2 L-Methionine + 2 5'-Deoxyadenosine (R01078, EC 2.8.1.6). Catalysed by biotin synthase: Cul05146_0088, bioB (Cul05146_1035).

## Adenine ribonucleotide biosynthesis, IMP => ADP,ATP (module M00049, complete in this genome)
Step 1: IMP => N6-(1,2-Dicarboxyethyl)-AMP. GTP + IMP + L-Aspartate <=> GDP + Orthophosphate + N6-(1,2-Dicarboxyethyl)-AMP (R01135, EC 6.3.4.4). Catalysed by adenylosuccinate synthase: purA (Cul05146_2045).
Step 2: N6-(1,2-Dicarboxyethyl)-AMP => AMP. N6-(1,2-Dicarboxyethyl)-AMP <=> Fumarate + AMP (R01083, EC 4.3.2.2). Catalysed by adenylosuccinate lyase: purB (Cul05146_1917).
Step 3: AMP => ADP. ATP + AMP <=> 2 ADP (R00127, EC 2.7.4.3). Catalysed by adenylate kinase: adk (Cul05146_0468).
Step 4: ADP => ATP. ATP + NDP <=> ADP + Nucleoside triphosphate (R00331, EC 2.7.4.6). Catalysed by nucleoside-diphosphate kinase: ndk (Cul05146_1750).

## C1-unit interconversion, prokaryotes (module M00140, complete in this genome)
Step 1: Tetrahydrofolate => 5,10-Methylenetetrahydrofolate. 5,10-Methylenetetrahydrofolate + Glycine + H2O <=> Tetrahydrofolate + L-Serine (R00945, EC 2.1.2.1). Catalysed by glycine hydroxymethyltransferase: glyA (Cul05146_0834).
Step 2: 5,10-Methylenetetrahydrofolate <=> 5,10-Methenyltetrahydrofolate. 5,10-Methylenetetrahydrofolate + NADP+ <=> 5,10-Methenyltetrahydrofolate + NADPH (R01220, EC 1.5.1.5). Catalysed by methylenetetrahydrofolate dehydrogenase (NADP+) / methenyltetrahydrofolate cyclohydrolase: folD (Cul05146_0531).
Step 3: 5,10-Methenyltetrahydrofolate <=> 10-Formyltetrahydrofolate. 5,10-Methenyltetrahydrofolate + H2O <=> 10-Formyltetrahydrofolate + H+ (R01655, EC 3.5.4.9). Catalysed by methylenetetrahydrofolate dehydrogenase (NADP+) / methenyltetrahydrofolate cyclohydrolase: folD.
Step 4: 10-Formyltetrahydrofolate => Tetrahydrofolate. Tetrahydrofolate + Formate + ATP <=> ADP + Orthophosphate + 10-Formyltetrahydrofolate (R00943, EC 6.3.4.3). Catalysed by formate--tetrahydrofolate ligase: fhs (Cul05146_1181).

## Lipoic acid biosynthesis, plants and bacteria, octanoyl-ACP => dihydrolipoyl-E2/H (module M00881, complete in this genome)
Step 1: Octanoyl-[acp] => [Lipoyl-carrier protein E2]-N6-octanoyl-L-lysine. Octanoyl-[acp] + Lipoyl-carrier protein E2 <=> [Lipoyl-carrier protein E2]-N6-octanoyl-L-lysine + Acyl-carrier protein (R12427, EC 2.3.1.181). Catalysed by lipoyl(octanoyl) transferase: lipB (Cul05146_1601).
Step 2: [Lipoyl-carrier protein E2]-N6-octanoyl-L-lysine => Enzyme N6-(dihydrolipoyl)lysine. [Lipoyl-carrier protein E2]-N6-octanoyl-L-lysine + [Fe-S] cluster scaffold protein carrying a [4Fe-4S]2+ cluster + 2 S-Adenosyl-L-methionine + 2 Reduced [2Fe-2S] ferredoxin + 8 H+ <=> Enzyme N6-(dihydrolipoyl)lysine + [Fe-S] cluster scaffold protein + 2 Hydrogen sulfide + 4 Fe2+ + 2 L-Methionine + 2 5'-Deoxyadenosine + 2 Oxidized [2Fe-2S] ferredoxin (R12423, EC 2.8.1.8). Catalysed by lipoyl synthase: lipA (Cul05146_1602).
Step 3: From the substrate of step 1: Octanoyl-[acp] => [Glycine cleavage system H]-N6-octanoyl-L-lysine. Octanoyl-[acp] + Glycine cleavage system H <=> [Glycine cleavage system H]-N6-octanoyl-L-lysine + Acyl-carrier protein (R12428, EC 2.3.1.181). Catalysed by lipoyl(octanoyl) transferase: lipB.
Step 4: [Glycine cleavage system H]-N6-octanoyl-L-lysine => Dihydrolipoylprotein. [Glycine cleavage system H]-N6-octanoyl-L-lysine + [Fe-S] cluster scaffold protein carrying a [4Fe-4S]2+ cluster + 2 S-Adenosyl-L-methionine + 2 Reduced [2Fe-2S] ferredoxin + 8 H+ <=> Dihydrolipoylprotein + [Fe-S] cluster scaffold protein + 2 Hydrogen sulfide + 4 Fe2+ + 2 L-Methionine + 2 5'-Deoxyadenosine + 2 Oxidized [2Fe-2S] ferredoxin (R12424, EC 2.8.1.8). Catalysed by lipoyl synthase: lipA.

## Cobalamin biosynthesis, aerobic, uroporphyrinogen III => precorrin 2 => cobyrinate a,c-diamide (module M00925, partly present)
Step 1: Uroporphyrinogen III => Precorrin 2. 2 S-Adenosyl-L-methionine + Uroporphyrinogen III <=> 2 S-Adenosyl-L-homocysteine + Precorrin 2 (R03194, EC 2.1.1.107). Catalysed by uroporphyrin-III C-methyltransferase: cobA (Cul05146_1431); uroporphyrinogen III methyltransferase / synthase: hemD.
Step 2: Precorrin 2 => Precorrin 3A. S-Adenosyl-L-methionine + Precorrin 2 <=> S-Adenosyl-L-homocysteine + Precorrin 3A + H+ (R03948, EC 2.1.1.130). Catalysed by precorrin-2 C20-methyltransferase / precorrin-3B C17-methyltransferase: cobJ (Cul05146_1161).
Step 3: Precorrin 3A => Precorrin 3B. Precorrin 3A + Oxygen + NADH + H+ <=> Precorrin 3B + NAD+ + H2O (R05217, EC 1.14.13.83). Catalysed by precorrin-3B synthase: cobG (Cul05146_1159).
Step 4: Precorrin 3B => Precorrin 4. S-Adenosyl-L-methionine + Precorrin 3B <=> S-Adenosyl-L-homocysteine + Precorrin 4 (R05180, EC 2.1.1.131). Catalysed by precorrin-2 C20-methyltransferase / precorrin-3B C17-methyltransferase: cobJ.
Step 5: Precorrin 4 => Precorrin 5. S-Adenosyl-L-methionine + Precorrin 4 <=> S-Adenosyl-L-homocysteine + Precorrin 5 (R05181, EC 2.1.1.133). Catalysed by precorrin-4/cobalt-precorrin-4 C11-methyltransferase: cobM (Cul05146_1164).
Step 6: Precorrin 5 => Precorrin 6X. Precorrin 6X + Acetate + S-Adenosyl-L-homocysteine <=> Precorrin 5 + S-Adenosyl-L-methionine + H2O (R05219, EC 2.1.1.152). Catalysed by precorrin-6A synthase: cobF (Cul05146_0729).
Step 7: Precorrin 6X => Precorrin 6Y. Precorrin 6Y + NADP+ <=> Precorrin 6X + NADPH + H+ (R05150, EC 1.3.1.54). Catalysed by precorrin-6A/cobalt-precorrin-6A reductase: cobK (Cul05146_1163).
Step 8: Precorrin 6Y => Precorrin 8X. 2 S-Adenosyl-L-methionine + Precorrin 6Y <=> 2 S-Adenosyl-L-homocysteine + Precorrin 8X + CO2 (R05149, EC 2.1.1.132). Catalysed by precorrin-6B C5,15-methyltransferase / cobalt-precorrin-6B C5,C15-methyltransferase: cobL (Cul05146_1165).
Step 9: Precorrin 8X <=> Hydrogenobyrinate (R05177, EC 5.4.99.61). Catalysed by precorrin-8X/cobalt-precorrin-8 methylmutase: cobH (Cul05146_1160).
Step 10: Hydrogenobyrinate => Hydrogenobyrinate a,c diamide. Hydrogenobyrinate + 2 L-Glutamine + 2 ATP + 2 H2O <=> Hydrogenobyrinate a,c diamide + 2 Orthophosphate + 2 L-Glutamate + 2 ADP (R05224, EC 6.3.5.9). Catalysed by cobyrinic acid a,c-diamide synthase: cobB (Cul05146_1435).
Step 11: Hydrogenobyrinate a,c diamide => Cob(II)yrinate a,c diamide. Hydrogenobyrinate a,c diamide + Cobalt ion + ATP + H2O <=> Cob(II)yrinate a,c diamide + Orthophosphate + ADP + H+ (R05227, EC 6.6.1.2). Catalysed by cobaltochelatase CobN: cobN (Cul05146_1158).

## Heme biosynthesis, plants and bacteria, glutamate => heme (module M00121, partly present)
Step 1: L-Glutamate => L-Glutamyl-tRNA(Glu). tRNA(Glu) + L-Glutamate + ATP <=> L-Glutamyl-tRNA(Glu) + Diphosphate + AMP (R05578, EC 6.1.1.17). Catalysed by glutamyl-tRNA synthetase: gluQ (Cul05146_0205), gltX (Cul05146_1022).
Step 2: L-Glutamyl-tRNA(Glu) => (S)-4-Amino-5-oxopentanoate. Reaction R04109 (hemA), as in step 1 of module M00926.
Step 3: (S)-4-Amino-5-oxopentanoate => 5-Aminolevulinate. Reaction R02272 (hemL), as in step 2 of module M00926.
Step 4: 5-Aminolevulinate => Porphobilinogen. Reaction R00036 (hemB), as in step 3 of module M00926.
Step 5: Porphobilinogen => Hydroxymethylbilane. Reaction R00084 (hemC), as in step 4 of module M00926.
Step 6: Hydroxymethylbilane => Uroporphyrinogen III. Reaction R03165 (hemD), as in step 5 of module M00926.
Step 7: Uroporphyrinogen III => Coproporphyrinogen III. Reaction R03197 (hemE), as in step 6 of module M00926.
Step 8: Coproporphyrinogen III => Protoporphyrinogen IX. Reaction R03220 or R06895.
Step 9: Protoporphyrinogen IX => Protoporphyrin. Protoporphyrinogen IX + 3 Oxygen <=> Protoporphyrin + 3 Hydrogen peroxide (R03222, EC 1.3.3.4). Catalysed by protoporphyrinogen/coproporphyrinogen III oxidase: hemY.
Step 10: Protoporphyrin => Heme. Protoporphyrin + Fe2+ <=> Heme + 2 H+ (R00310, EC 4.98.1.1). Catalysed by protoporphyrin/coproporphyrin ferrochelatase: hemH.

## Riboflavin biosynthesis, plants and bacteria, GTP => riboflavin/FMN/FAD (module M00125, partly present)
Step 1: GTP => 2,5-Diamino-6-(5-phospho-D-ribosylamino)pyrimidin-4(3H)-one. GTP + 4 H2O <=> Formate + 2,5-Diamino-6-(5-phospho-D-ribosylamino)pyrimidin-4(3H)-one + 2 Orthophosphate (R00425, EC 3.5.4.25). Catalysed by 3,4-dihydroxy 2-butanone 4-phosphate synthase / GTP cyclohydrolase II: ribA (Cul05146_1254).
Step 2: 2,5-Diamino-6-(5-phospho-D-ribosylamino)pyrimidin-4(3H)-one => 5-Amino-6-(5'-phosphoribosylamino)uracil. 2,5-Diamino-6-(5-phospho-D-ribosylamino)pyrimidin-4(3H)-one + H2O <=> 5-Amino-6-(5'-phosphoribosylamino)uracil + Ammonia (R03459, EC 3.5.4.26). Catalysed by diaminohydroxyphosphoribosylaminopyrimidine deaminase / 5-amino-6-(5-phosphoribosylamino)uracil reductase: ribD (Cul05146_1256).
Step 3: 5-Amino-6-(5'-phosphoribosylamino)uracil => 5-Amino-6-(5'-phospho-D-ribitylamino)uracil. 5-Amino-6-(5'-phospho-D-ribitylamino)uracil + NADP+ <=> 5-Amino-6-(5'-phosphoribosylamino)uracil + NADPH + H+ (R03458, EC 1.1.1.193). Catalysed by diaminohydroxyphosphoribosylaminopyrimidine deaminase / 5-amino-6-(5-phosphoribosylamino)uracil reductase: ribD.
Step 4: 5-Amino-6-(5'-phospho-D-ribitylamino)uracil => 5-Amino-6-(1-D-ribitylamino)uracil. Reaction R07280.
Step 5: New starting compound: D-Ribulose 5-phosphate => L-3,4-Dihydroxybutan-2-one 4-phosphate. D-Ribulose 5-phosphate <=> L-3,4-Dihydroxybutan-2-one 4-phosphate + Formate (R07281, EC 4.1.99.12). Catalysed by 3,4-dihydroxy 2-butanone 4-phosphate synthase / GTP cyclohydrolase II: ribA.
Step 6: 5-Amino-6-(1-D-ribitylamino)uracil + L-3,4-Dihydroxybutan-2-one 4-phosphate => 6,7-Dimethyl-8-(D-ribityl)lumazine. 5-Amino-6-(1-D-ribitylamino)uracil + L-3,4-Dihydroxybutan-2-one 4-phosphate <=> 6,7-Dimethyl-8-(D-ribityl)lumazine + 2 H2O + Orthophosphate (R04457, EC 2.5.1.78). Catalysed by 6,7-dimethyl-8-ribityllumazine synthase: ribH (Cul05146_1253).
Step 7: 6,7-Dimethyl-8-(D-ribityl)lumazine => Riboflavin. 2 6,7-Dimethyl-8-(D-ribityl)lumazine <=> Riboflavin + 5-Amino-6-(1-D-ribitylamino)uracil (R00066, EC 2.5.1.9). Catalysed by riboflavin synthase: ribE (Cul05146_1255).
Step 8: Riboflavin => FMN. ATP + Riboflavin <=> ADP + FMN (R00549, EC 2.7.1.26). Catalysed by riboflavin kinase / FMN adenylyltransferase: ribF (Cul05146_1415).
Step 9: FMN => FAD. ATP + FMN <=> Diphosphate + FAD (R00161, EC 2.7.7.2). Catalysed by riboflavin kinase / FMN adenylyltransferase: ribF.

## Tetrahydrofolate biosynthesis, mediated by ribA and trpF, GTP => THF (module M00840, partly present)
Step 1: GTP => 2,5-Diamino-6-(5-phospho-D-ribosylamino)pyrimidin-4(3H)-one. Reaction R00425 (ribA), as in step 1 of module M00125.
Step 2: 2,5-Diamino-6-(5-phospho-D-ribosylamino)pyrimidin-4(3H)-one => Dihydroneopterin phosphate. Reaction R11072.
Step 3: Dihydroneopterin phosphate => 7,8-Dihydroneopterin. Reaction R04621.
Step 4: 7,8-Dihydroneopterin => 6-(Hydroxymethyl)-7,8-dihydropterin. 7,8-Dihydroneopterin <=> Glycolaldehyde + 6-(Hydroxymethyl)-7,8-dihydropterin (R03504, EC 4.1.2.25). Catalysed by 7,8-dihydroneopterin aldolase/epimerase/oxygenase: folB (Cul05146_1978).
Step 5: 6-(Hydroxymethyl)-7,8-dihydropterin => 6-Hydroxymethyl-7,8-dihydropterin diphosphate. ATP + 6-(Hydroxymethyl)-7,8-dihydropterin <=> AMP + 6-Hydroxymethyl-7,8-dihydropterin diphosphate (R03503, EC 2.7.6.3). Catalysed by 2-amino-4-hydroxy-6-hydroxymethyldihydropteridine diphosphokinase: folK (Cul05146_1977).
Step 6: From the product of step 4: 6-(Hydroxymethyl)-7,8-dihydropterin => Dihydropteroate. 6-(Hydroxymethyl)-7,8-dihydropterin + 4-Aminobenzoate <=> Dihydropteroate + H2O (R03066, EC 2.5.1.15). Catalysed by dihydropteroate synthase: folP (Cul05146_0890), folP2 (Cul05146_1979).
Step 7: From the product of step 5: 6-Hydroxymethyl-7,8-dihydropterin diphosphate => Dihydropteroate. 6-Hydroxymethyl-7,8-dihydropterin diphosphate + 4-Aminobenzoate <=> Diphosphate + Dihydropteroate (R03067, EC 2.5.1.15). Catalysed by dihydropteroate synthase: folP, folP2.
Step 8: Dihydropteroate => Dihydrofolate. ATP + Dihydropteroate + L-Glutamate <=> ADP + Orthophosphate + Dihydrofolate (R02237, EC 6.3.2.12, 6.3.2.17). Catalysed by dihydrofolate synthase / folylpolyglutamate synthase: folC (Cul05146_1753).
Step 9: Dihydrofolate <=> Tetrahydrofolate. Tetrahydrofolate + NAD+ <=> Dihydrofolate + NADH + H+ (R00936, EC 1.5.1.3). Catalysed by dihydrofolate reductase: folA (Cul05146_0731). Alternatively: Tetrahydrofolate + NADP+ <=> Dihydrofolate + NADPH + H+ (R00939, EC 1.5.1.3). Catalysed by dihydrofolate reductase: folA.

## De novo pyrimidine biosynthesis, glutamine (+ PRPP) => UMP (module M00051, partly present)
Step 1: L-Glutamine => Carbamoyl phosphate. 2 ATP + L-Glutamine + HCO3- + H2O <=> 2 ADP + Orthophosphate + L-Glutamate + Carbamoyl phosphate (R00575, EC 6.3.5.5). Catalysed by carbamoyl-phosphate synthase large subunit: carB (Cul05146_1268); carbamoyl-phosphate synthase small subunit: carA (Cul05146_1269).
Step 2: Carbamoyl phosphate => N-Carbamoyl-L-aspartate. Carbamoyl phosphate + L-Aspartate <=> Orthophosphate + N-Carbamoyl-L-aspartate (R01397, EC 2.1.3.2). Catalysed by aspartate carbamoyltransferase catalytic subunit: pyrB (Cul05146_1271).
Step 3: N-Carbamoyl-L-aspartate => (S)-Dihydroorotate. (S)-Dihydroorotate + H2O <=> N-Carbamoyl-L-aspartate (R01993, EC 3.5.2.3). Catalysed by dihydroorotase: pyrC (Cul05146_1270).
Step 4: (S)-Dihydroorotate => Orotate. (S)-Dihydroorotate + Quinone <=> Orotate + Hydroquinone (R01868, EC 1.3.5.2). Catalysed by dihydroorotate dehydrogenase: pyrD (Cul05146_1193).
Step 5: Orotate + 5-Phospho-alpha-D-ribose 1-diphosphate => Orotidine 5'-phosphate. Orotidine 5'-phosphate + Diphosphate <=> Orotate + 5-Phospho-alpha-D-ribose 1-diphosphate (R01870, EC 2.4.2.10). Catalysed by orotate phosphoribosyltransferase: pyrE (Cul05146_2059).
Step 6: Orotidine 5'-phosphate => UMP. Orotidine 5'-phosphate <=> UMP + CO2 (R00965, EC 4.1.1.23). Catalysed by orotidine-5'-phosphate decarboxylase: pyrF (Cul05146_1267).

## Menaquinone biosynthesis, chorismate (+ polyprenyl-PP) => menaquinol (module M00116, partly present)
Step 1: Chorismate <=> Isochorismate. Reaction R01717.
Step 2: Isochorismate => 2-Succinyl-5-enolpyruvyl-6-hydroxy-3-cyclohexene-1-carboxylate. Isochorismate + 2-Oxoglutarate <=> 2-Succinyl-5-enolpyruvyl-6-hydroxy-3-cyclohexene-1-carboxylate + CO2 (R08165, EC 2.2.1.9). Catalysed by 2-succinyl-5-enolpyruvyl-6-hydroxy-3-cyclohexene-1-carboxylate synthase: menD (Cul05146_0369).
Step 3: 2-Succinyl-5-enolpyruvyl-6-hydroxy-3-cyclohexene-1-carboxylate => (1R,6R)-6-Hydroxy-2-succinylcyclohexa-2,4-diene-1-carboxylate. Reaction R08166.
Step 4: (1R,6R)-6-Hydroxy-2-succinylcyclohexa-2,4-diene-1-carboxylate => 2-Succinylbenzoate. 2-Succinylbenzoate + H2O <=> (1R,6R)-6-Hydroxy-2-succinylcyclohexa-2,4-diene-1-carboxylate (R04031, EC 4.2.1.113). Catalysed by o-succinylbenzoate synthase: menC (Cul05146_0368).
Step 5: 2-Succinylbenzoate => 2-Succinylbenzoyl-CoA. ATP + 2-Succinylbenzoate + CoA <=> AMP + Diphosphate + 2-Succinylbenzoyl-CoA (R04030, EC 6.2.1.26). Catalysed by o-succinylbenzoate---CoA ligase: menE (Cul05146_0364).
Step 6: 2-Succinylbenzoyl-CoA => 1,4-Dihydroxy-2-naphthoyl-CoA. 2-Succinylbenzoyl-CoA <=> 1,4-Dihydroxy-2-naphthoyl-CoA + H2O (R07263, EC 4.1.3.36). Catalysed by naphthoate synthase: menB (Cul05146_0365).
Step 7: 1,4-Dihydroxy-2-naphthoyl-CoA => 1,4-Dihydroxy-2-naphthoate. 1,4-Dihydroxy-2-naphthoyl-CoA + H2O <=> 1,4-Dihydroxy-2-naphthoate + CoA (R07262, EC 3.1.2.28). Catalysed by 1,4-dihydroxy-2-naphthoyl-CoA hydrolase: Cul05146_1140.
Step 8: 1,4-Dihydroxy-2-naphthoate + all-trans-Polyprenyl diphosphate => Demethylmenaquinol. Reaction R10757.
Step 9: Demethylmenaquinol => Menaquinol. Demethylmenaquinol + S-Adenosyl-L-methionine <=> Menaquinol + S-Adenosyl-L-homocysteine (R09736, EC 2.1.1.163). Catalysed by demethylmenaquinone methyltransferase / 2-methoxy-6-polyprenyl-1,4-benzoquinol methylase: ubiE (Cul05146_0372).

## Thiamine biosynthesis, prokaryotes, AIR (+ DXP/glycine) => TMP/TPP (module M00895, partly present)
Step 1: Sulfur-carrier protein => Adenylyl-[sulfur-carrier protein]. Reaction R07459.
Step 2: Adenylyl-[sulfur-carrier protein] => Thiocarboxy-[sulfur-carrier protein]. Reaction R07461.
Step 3: New starting compound: Glycine => Iminoglycine. Glycine + Oxygen <=> Iminoglycine + Hydrogen peroxide (R07463, EC 1.4.3.19). Catalysed by glycine oxidase: thiO (Cul05146_1468).
Step 4: 1-Deoxy-D-xylulose 5-phosphate + Iminoglycine + Thiocarboxy-[sulfur-carrier protein] => 2-[(2R,5Z)-2-Carboxy-4-methylthiazol-5(2H)-ylidene]ethyl phosphate. 1-Deoxy-D-xylulose 5-phosphate + Iminoglycine + Thiocarboxy-[sulfur-carrier protein] <=> 2-[(2R,5Z)-2-Carboxy-4-methylthiazol-5(2H)-ylidene]ethyl phosphate + Sulfur-carrier protein + 2 H2O (R10247, EC 2.8.1.10). Catalysed by thiazole synthase: thiG (Cul05146_1470).
Step 5: 2-[(2R,5Z)-2-Carboxy-4-methylthiazol-5(2H)-ylidene]ethyl phosphate => 2-(2-Carboxy-4-methylthiazol-5-yl)ethyl phosphate. Reaction R09977.
Step 6: New starting compound: Aminoimidazole ribotide => 4-Amino-2-methyl-5-(phosphooxymethyl)pyrimidine. Aminoimidazole ribotide + S-Adenosyl-L-methionine <=> 4-Amino-2-methyl-5-(phosphooxymethyl)pyrimidine + 5'-Deoxyadenosine + L-Methionine + Formate + CO (R03472, EC 4.1.99.17). Catalysed by phosphomethylpyrimidine synthase: thiC (Cul05146_1466).
Step 7: 4-Amino-2-methyl-5-(phosphooxymethyl)pyrimidine => 4-Amino-5-hydroxymethyl-2-methylpyrimidine diphosphate. ATP + 4-Amino-2-methyl-5-(phosphooxymethyl)pyrimidine <=> ADP + 4-Amino-5-hydroxymethyl-2-methylpyrimidine diphosphate (R04509, EC 2.7.4.7). Catalysed by hydroxymethylpyrimidine/phosphomethylpyrimidine kinase: thiD (Cul05146_1472).
Step 8: 4-Amino-5-hydroxymethyl-2-methylpyrimidine diphosphate + 2-(2-Carboxy-4-methylthiazol-5-yl)ethyl phosphate => Thiamin monophosphate. 4-Amino-5-hydroxymethyl-2-methylpyrimidine diphosphate + 2-(2-Carboxy-4-methylthiazol-5-yl)ethyl phosphate <=> Thiamin monophosphate + Diphosphate + CO2 (R10712, EC 2.5.1.3). Catalysed by thiamine-phosphate pyrophosphorylase: thiE (Cul05146_1467).
Step 9: Thiamin monophosphate => Thiamin diphosphate. ATP + Thiamin monophosphate <=> ADP + Thiamin diphosphate (R00617, EC 2.7.4.16). Catalysed by thiamine-monophosphate kinase: thiL (Cul05146_1044).

## Pyrimidine ribonucleotide biosynthesis, UMP => UDP/UTP,CDP/CTP (module M00052, partly present)
Step 1: UMP <=> UDP. ATP + UMP <=> ADP + UDP (R00158, EC 2.7.4.22). Catalysed by uridylate kinase: Cul05146_1458.
Step 2: UDP <=> UTP. ATP + UDP <=> ADP + UTP (R00156, EC 2.7.4.6). Catalysed by nucleoside-diphosphate kinase: ndk.
Step 3: UTP => CTP. Reaction R00571 or R00573.
Step 4: CTP <=> CDP. ATP + CDP <=> ADP + CTP (R00570, EC 2.7.4.6). Catalysed by nucleoside-diphosphate kinase: ndk.

## Pantothenate biosynthesis, valine/L-aspartate => pantothenate (module M00119, partly present)
Step 1: L-Valine <=> 3-Methyl-2-oxobutanoic acid. L-Valine + 2-Oxoglutarate <=> 3-Methyl-2-oxobutanoic acid + L-Glutamate (R01214, EC 2.6.1.42). Catalysed by branched-chain amino acid aminotransferase: ilvE (Cul05146_1593).
Step 2: 3-Methyl-2-oxobutanoic acid => 2-Dehydropantoate. Reaction R01226.
Step 3: 2-Dehydropantoate => (R)-Pantoate. (R)-Pantoate + NADP+ <=> 2-Dehydropantoate + NADPH + H+ (R02472, EC 1.1.1.169). Catalysed by 2-dehydropantoate 2-reductase: panE (Cul05146_0858).
Step 4: New starting compound: L-Aspartate => beta-Alanine. Reaction R00489.
Step 5: (R)-Pantoate + beta-Alanine => Pantothenate. ATP + (R)-Pantoate + beta-Alanine <=> AMP + Diphosphate + Pantothenate (R02473, EC 6.3.2.1). Catalysed by pantoate--beta-alanine ligase: panC (Cul05146_1973).

## Further reactions
  Cobalt-sirohydrochlorin => Cobalt-factor III. Cobalt-sirohydrochlorin + S-Adenosyl-L-methionine <=> Cobalt-factor III + S-Adenosyl-L-homocysteine (R05808, EC 2.1.1.151). Catalysed by precorrin-2 C20-methyltransferase / precorrin-3B C17-methyltransferase: cobJ.
  Cobalt-precorrin 4 => Cobalt-precorrin 5A. Cobalt-precorrin 4 + S-Adenosyl-L-methionine <=> Cobalt-precorrin 5A + S-Adenosyl-L-homocysteine (R05810, EC 2.1.1.271). Catalysed by precorrin-4/cobalt-precorrin-4 C11-methyltransferase: cobM.
  Cobalt-precorrin 6 => Cobalt-dihydro-precorrin 6. Cobalt-precorrin 6 + NADH + H+ <=> Cobalt-dihydro-precorrin 6 + NAD+ (R05812, EC 1.3.1.106). Catalysed by precorrin-6A/cobalt-precorrin-6A reductase: cobK.
  Cobalt-dihydro-precorrin 6 => Cobalt-precorrin 7. Cobalt-dihydro-precorrin 6 + S-Adenosyl-L-methionine <=> Cobalt-precorrin 7 + S-Adenosyl-L-homocysteine + CO2 (R07774, EC 2.1.1.196). Catalysed by precorrin-6B C5,15-methyltransferase / cobalt-precorrin-6B C5,C15-methyltransferase: cobL.
  Cobalt-precorrin 7 => Cobalt-precorrin 8. Cobalt-precorrin 7 + S-Adenosyl-L-methionine <=> Cobalt-precorrin 8 + S-Adenosyl-L-homocysteine (R07775, EC 2.1.1.289). Catalysed by precorrin-6B C5,15-methyltransferase / cobalt-precorrin-6B C5,C15-methyltransferase: cobL.
  Cobalt-precorrin 8 <=> Cobyrinate (R05814, EC 5.4.99.60). Catalysed by precorrin-8X/cobalt-precorrin-8 methylmutase: cobH.
  Cobyrinate => Cob(II)yrinate a,c diamide. Cobyrinate + 2 L-Glutamine + 2 ATP + 2 H2O <=> Cob(II)yrinate a,c diamide + 2 L-Glutamate + 2 ADP + 2 Orthophosphate (R05815, EC 6.3.5.11). Catalysed by cobyrinic acid a,c-diamide synthase: cobB.
  2-Methoxy-6-all-trans-polyprenyl-1,4-benzoquinol => 5-Methoxy-2-methyl-3-(all-trans-polyprenyl)benzene-1,4-diol. S-Adenosyl-L-methionine + 2-Methoxy-6-all-trans-polyprenyl-1,4-benzoquinol <=> S-Adenosyl-L-homocysteine + 5-Methoxy-2-methyl-3-(all-trans-polyprenyl)benzene-1,4-diol (R09737, EC 2.1.1.201). Catalysed by demethylmenaquinone methyltransferase / 2-methoxy-6-polyprenyl-1,4-benzoquinol methylase: ubiE.
  Nicotinate D-ribonucleotide => Deamino-NAD+. ATP + Nicotinate D-ribonucleotide <=> Diphosphate + Deamino-NAD+ (R03005, EC 2.7.7.18). Catalysed by nicotinate-nucleotide adenylyltransferase: nadD (Cul05146_1738).
  Deamino-NAD+ => NAD+. ATP + Deamino-NAD+ + Ammonia <=> AMP + Diphosphate + NAD+ (R00189, EC 6.3.1.5). Catalysed by NAD+ synthase: nadE (Cul05146_1852).
  D-Fructose 6-phosphate => D-Mannose 6-phosphate. D-Mannose 6-phosphate <=> D-Fructose 6-phosphate (R00772, EC 5.3.1.8). Catalysed by mannose-6-phosphate isomerase: manA (Cul05146_0604).
  D-Mannose 1-phosphate => GDP-mannose. GTP + D-Mannose 1-phosphate <=> Diphosphate + GDP-mannose (R00885, EC 2.7.7.13). Catalysed by mannose-1-phosphate guanylyltransferase: manC (Cul05146_0598).
  D-Glucose 1-phosphate => UDP-glucose. UTP + D-Glucose 1-phosphate <=> Diphosphate + UDP-glucose (R00289, EC 2.7.7.9). Catalysed by UTP--glucose-1-phosphate uridylyltransferase: galU (Cul05146_0769).
  UDP-glucose => UDP-glucuronate. UDP-glucose + H2O + 2 NAD+ <=> UDP-glucuronate + 2 NADH + 2 H+ (R00286, EC 1.1.1.22). Catalysed by UDPglucose 6-dehydrogenase: udgA (Cul05146_2128).
  2-Oxo-3-hydroxy-4-phosphobutanoate <=> O-Phospho-4-hydroxy-L-threonine. O-Phospho-4-hydroxy-L-threonine + 2-Oxoglutarate <=> 2-Oxo-3-hydroxy-4-phosphobutanoate + L-Glutamate (R05085, EC 2.6.1.52). Catalysed by phosphoserine aminotransferase: serC (Cul05146_0698).
  Pimelate => Pimeloyl-CoA. ATP + Pimelate + CoA <=> AMP + Diphosphate + Pimeloyl-CoA (R03209, EC 6.2.1.14). Catalysed by 6-carboxyhexanoate--CoA ligase: bioW (Cul05146_1318).
  Adenylated molybdopterin => Molybdoenzyme molybdenum cofactor. Adenylated molybdopterin + Molybdate <=> Molybdoenzyme molybdenum cofactor + AMP + H2O (R09735, EC 2.10.1.1). Catalysed by molybdopterin molybdotransferase: moeA (Cul05146_0770).
  8-Amino-7-(carboxyamino)nonanoate => Dethiobiotin. 8-Amino-7-(carboxyamino)nonanoate + ATP <=> Dethiobiotin + ADP + Orthophosphate (R12934, EC 6.3.3.3). Catalysed by dethiobiotin synthetase: bioD1, bioD2.
  Fe-coproporphyrin III => Heme. Fe-coproporphyrin III + 2 S-Adenosyl-L-methionine <=> Heme + 2 CO2 + 2 5'-Deoxyadenosine + 2 L-Methionine (R12002, EC 1.3.98.6). Catalysed by AdoMet-dependent heme synthase: pqqE (Cul05146_1064).
  D-Ribose 5-phosphate + D-Glyceraldehyde 3-phosphate + L-Glutamine => Pyridoxal phosphate. D-Ribose 5-phosphate + D-Glyceraldehyde 3-phosphate + L-Glutamine <=> Pyridoxal phosphate + L-Glutamate + 3 H2O + Orthophosphate (R10089, EC 4.3.3.6). Catalysed by pyridoxal 5'-phosphate synthase pdxS subunit: pdxS (Cul05146_0196); pyridoxal 5'-phosphate synthase pdxT subunit: pdxT (Cul05146_0197).
  Chorismate => 4-Amino-4-deoxychorismate. Chorismate + L-Glutamine <=> 4-Amino-4-deoxychorismate + L-Glutamate (R01716, EC 2.6.1.85). Catalysed by para-aminobenzoate synthetase: pabB (Cul05146_1758).
  4-Amino-4-deoxychorismate => 4-Aminobenzoate. 4-Amino-4-deoxychorismate <=> 4-Aminobenzoate + Pyruvate (R05553, EC 4.1.3.38). Catalysed by 4-amino-4-deoxychorismate lyase: pabC (Cul05146_1900).
  Heme => Heme O. Heme + H2O + trans,trans-Farnesyl diphosphate <=> Heme O + Diphosphate (R07411, EC 2.5.1.141). Catalysed by heme o synthase: ctaB (Cul05146_1236).
  Heme O => Heme A. Heme O + H2O + 2 Acceptor <=> Heme A + 2 Reduced acceptor (R07412, EC 1.17.99.9). Catalysed by heme a synthase: ctaA (Cul05146_1235).
  GTP => 7,8-Dihydroneopterin 3'-triphosphate. GTP + H2O <=> 7,8-Dihydroneopterin 3'-triphosphate + Formate (R00424, EC 3.5.4.16). Catalysed by GTP cyclohydrolase IA: folE (Cul05146_1980).
  4-Methyl-5-(2-phosphooxyethyl)thiazole + 4-Amino-5-hydroxymethyl-2-methylpyrimidine diphosphate => Thiamin monophosphate. 4-Amino-5-hydroxymethyl-2-methylpyrimidine diphosphate + 4-Methyl-5-(2-phosphooxyethyl)thiazole <=> Diphosphate + Thiamin monophosphate (R03223, EC 2.5.1.3). Catalysed by thiamine-phosphate pyrophosphorylase: thiE.
  NAD+ => NADP+. ATP + NAD+ <=> ADP + NADP+ (R00104, EC 2.7.1.23). Catalysed by NAD+ kinase: ppnK (Cul05146_1095).
  Dihydrofolate <=> Folate. Dihydrofolate + NAD+ <=> Folate + NADH + H+ (R02235, EC 1.5.1.3). Catalysed by dihydrofolate reductase: folA.
  Folate => Tetrahydrofolate. Tetrahydrofolate + 2 NAD+ <=> Folate + 2 NADH + 2 H+ (R00937, EC 1.5.1.3). Catalysed by dihydrofolate reductase: folA.
  Tetrahydrofolate <=> THF-L-glutamate. ATP + Tetrahydrofolate + L-Glutamate <=> ADP + Orthophosphate + THF-L-glutamate (R00942, EC 6.3.2.17). Catalysed by dihydrofolate synthase / folylpolyglutamate synthase: folC.
  Folate => Tetrahydrofolate. Tetrahydrofolate + 2 NADP+ <=> Folate + 2 NADPH + 2 H+ (R00940, EC 1.5.1.3). Catalysed by dihydrofolate reductase: folA.
  Dihydrofolate <=> Folate. Dihydrofolate + NADP+ <=> Folate + NADPH + H+ (R02236, EC 1.5.1.3). Catalysed by dihydrofolate reductase: folA.
  4-Amino-5-hydroxymethyl-2-methylpyrimidine => 4-Amino-2-methyl-5-(phosphooxymethyl)pyrimidine. ATP + 4-Amino-5-hydroxymethyl-2-methylpyrimidine <=> ADP + 4-Amino-2-methyl-5-(phosphooxymethyl)pyrimidine (R03471, EC 2.7.1.49). Catalysed by hydroxymethylpyrimidine/phosphomethylpyrimidine kinase: thiD.
  Enzyme N6-(dihydrolipoyl)lysine <=> Enzyme N6-(lipoyl)lysine. Enzyme N6-(dihydrolipoyl)lysine + NAD+ <=> Enzyme N6-(lipoyl)lysine + NADH + H+ (R07618, EC 1.8.1.4). Catalysed by dihydrolipoyl dehydrogenase: lpd (Cul05146_0306).
  Pyridoxal <=> Pyridoxal phosphate. ATP + Pyridoxal <=> ADP + Pyridoxal phosphate (R00174, EC 2.7.1.35). Catalysed by pyridoxine kinase: pdxY (Cul05146_1684).
  L-Methionine => S-Adenosyl-L-methionine. Orthophosphate + Diphosphate + S-Adenosyl-L-methionine <=> ATP + L-Methionine + H2O (R00177, EC 2.5.1.6). Catalysed by S-adenosylmethionine synthetase: metK (Cul05146_1262).
  Nicotinamide => Nicotinate. Nicotinamide + H2O <=> Nicotinate + Ammonia (R01268, EC 3.5.1.19). Catalysed by nicotinamidase/pyrazinamidase: yddQ (Cul05146_1807).
  Nicotinate => Nicotinate D-ribonucleotide. Nicotinate D-ribonucleotide + Diphosphate + ADP + Orthophosphate <=> Nicotinate + 5-Phospho-alpha-D-ribose 1-diphosphate + ATP + H2O + H+ (R01724, EC 6.3.4.21). Catalysed by nicotinate phosphoribosyltransferase: pncB (Cul05146_1831).
  Cob(I)alamin => Cobamide coenzyme. ATP + Cob(I)alamin <=> Triphosphate + Cobamide coenzyme (R01492, EC 2.5.1.17). Catalysed by cob(I)alamin adenosyltransferase: yvqK; cob(I)alamin adenosyltransferase: cobO.
  Pyridoxine <=> Pyridoxine phosphate. ATP + Pyridoxine <=> ADP + Pyridoxine phosphate (R01909, EC 2.7.1.35). Catalysed by pyridoxine kinase: pdxY.
  L-Cysteine => [Enzyme]-S-sulfanylcysteine. [Enzyme]-cysteine + L-Cysteine <=> [Enzyme]-S-sulfanylcysteine + L-Alanine (R07460, EC 2.8.1.7). Catalysed by cysteine desulfurase: nifS (Cul05146_0978).
  7,8-Dihydrobiopterin => Tetrahydrobiopterin. Tetrahydrobiopterin + NADP+ <=> 7,8-Dihydrobiopterin + NADPH + H+ (R11765, EC 1.5.1.3). Catalysed by dihydrofolate reductase: folA.
  THF-polyglutamate <=> THF-polyglutamate. ATP + THF-polyglutamate(n) + L-Glutamate <=> ADP + Orthophosphate + THF-polyglutamate(n+1) (R04241, EC 6.3.2.17). Catalysed by dihydrofolate synthase / folylpolyglutamate synthase: folC.

## Modules complete in this genome
  Adenine ribonucleotide biosynthesis, IMP => ADP,ATP (M00049)
  C1-unit interconversion, prokaryotes (M00140)
  Coenzyme A biosynthesis, pantothenate => CoA (M00120)
  Cobalamin biosynthesis, cobyrinate a,c-diamide => cobalamin (M00122)
  Biotin biosynthesis, pimeloyl-ACP/CoA => biotin (M00123)
  Biotin biosynthesis, BioW pathway, pimelate => pimeloyl-CoA => biotin (M00577)
  Lipoic acid biosynthesis, plants and bacteria, octanoyl-ACP => dihydrolipoyl-E2/H (M00881)
  Heme biosynthesis, bacteria, glutamyl-tRNA => coproporphyrin III => heme (M00926)
  Pyridoxal phosphate biosynthesis, R5P + glyceraldehyde-3P + glutamine => pyridoxal-P (M00916)
